One subsystem of AGORA2 Escherichia coli UMN026, a genome-scale metabolic model of Escherichia coli UMN026, version 2.01: 3 reactions.

- Cholate + NAD+ ⇌ 3alpha,12alpha-Dihydroxy-7-oxo-5beta-cholanate + H+ + NADH in the cytosol. 7-alpha-hydroxysteroid dehydrogenase, no gene assigned.
- Cholate [periplasm] + NAD+ [cytosol] ⇌ 3alpha,12alpha-Dihydroxy-7-oxo-5beta-cholanate [periplasm] + H+ [cytosol] + NADH [cytosol]. 7-alpha hydroxysteroid dehydrogenase, NAD+ dependent, cholate specific, periplasmatic, no gene assigned.
- chenodeoxycholate [periplasm] + NAD+ [cytosol] ⇌ 7-Dehydrochenodeoxycholate [periplasm] + H+ [cytosol] + NADH [cytosol]. 7-alpha hydroxysteroid dehydrogenase, NAD+ dependent, chenodeoxycholate specific, periplasmatic, no gene assigned.

Subsystem: Bile acid metabolism